One subsystem of SRR9220414.asm1 (Gibbons-Lab/2021_microbiome_course_data), a genome-scale metabolic model of an organism or community that the file does not name: 3 reactions and 4 genes.
The model file names no subsystems; reactions are grouped by the subsystem or pathway that their identifiers have in BiGG, VMH, KEGG or MetaCyc, so a group may be only a fragment of its pathway.

1. Phosphoribosylamine---glycine ligase, EC 6.3.4.13
   ATP + Glycine + 5-Phospho-beta-D-ribosylamine <=> ADP + N1-(5-Phospho-D-ribosyl)glycinamide + H+ + Phosphate  (cytosol)
   Genes: k141_68_130

2. Phosphoribosylformylglycinamidine cyclo-ligase, EC 6.3.3.1
   ATP + 2-(Formamido)-N1-(5-phospho-D-ribosyl)acetamidine => ADP + 5-amino-1-(5-phospho-D-ribosyl)imidazole + Phosphate + H+  (cytosol)
   Genes: k141_68_129

3. Phosphoribosylaminoimidazole carboxylase  ATP dependent
   5-amino-1-(5-phospho-D-ribosyl)imidazole + ATP + CO2 + H2O => 5-amino-1-(5-phospho-D-ribosyl)imidazole-4-carboxylate + ADP + 2 H+ + Phosphate  (cytosol)
   Genes: k141_68_136 and k141_68_137

Genes: k141_68_136, k141_68_137, k141_68_130, k141_68_129

Subsystem: Purine metabolism (De novo)